Threonine and Lysine Metabolism in an organism or community that the file does not name
Subsystem of SRR9221950.asm1 (Gibbons-Lab/2021_microbiome_course_data), a genome-scale metabolic model of an organism or community that the file does not name. It holds 17 reactions and 21 genes.
The model file names no subsystems; reactions are grouped by the subsystem or pathway that their identifiers have in BiGG, VMH, KEGG or MetaCyc, so a group may be only a fragment of its pathway.

1. Aminopropanol dehydrogenase reversible (APPLDHr), EC 1.1.1.75, 2.3.1.37
   Aminoacetone + H+ + Nicotinamide adenine dinucleotide - reduced <=> 1-Aminopropan-2-ol + Nicotinamide adenine dinucleotide  (cytosol)
   Genes: k79_10_30

2. Aspartate kinase (ASPK), EC 2.7.2.4
   L-Aspartate + ATP <=> 4-Phospho-L-aspartate + ADP  (cytosol)
   Genes: k79_101_16 or k79_29_27

3. Aspartate-semialdehyde dehydrogenase (ASAD), EC 1.2.1.11
   L-Aspartate 4-semialdehyde + Nicotinamide adenine dinucleotide phosphate + Phosphate <=> 4-Phospho-L-aspartate + H+ + Nicotinamide adenine dinucleotide phosphate - reduced  (cytosol)
   Genes: k79_101_15 or k79_29_26

4. L-allo-threonine dehydrogenase (ATHRDHr), EC 1.1.1.381
   L-Allo-threonine + Nicotinamide adenine dinucleotide phosphate <=> L-2-Amino-3-oxobutanoate + H+ + Nicotinamide adenine dinucleotide phosphate - reduced  (cytosol)

5. Homoserine dehydrogenase (NADPH) (HSDy), EC 1.1.1.3
   L-Homoserine + Nicotinamide adenine dinucleotide phosphate <=> L-Aspartate 4-semialdehyde + H+ + Nicotinamide adenine dinucleotide phosphate - reduced  (cytosol)
   Genes: k79_101_16

6. Dihydrodipicolinate synthase (DHDPS)
   L-Aspartate 4-semialdehyde + Pyruvate => 2,3-Dihydrodipicolinate + 2 H2O + H+  (cytosol)
   Genes: k79_101_14 or k79_128_70 or k79_29_28

7. Dihydrodipicolinate reductase (NADPH) (DHDPRy), EC 1.3.1.26
   2,3-Dihydrodipicolinate + H+ + Nicotinamide adenine dinucleotide phosphate - reduced => Nicotinamide adenine dinucleotide phosphate + 2,3,4,5-Tetrahydrodipicolinate  (cytosol)
   Genes: k79_101_13 or k79_12_22

8. Tetrahydrodipicolinate succinylase (THDPS), EC 2.3.1.117
   H2O + Succinyl-CoA + 2,3,4,5-Tetrahydrodipicolinate => Coenzyme A + N-Succinyl-2-L-amino-6-oxoheptanedioate  (cytosol)
   Genes: k79_101_12

9. Succinyldiaminopimelate transaminase (SDPTA), EC 2.6.1.17
   2-Oxoglutarate + N-Succinyl-LL-2,6-diaminoheptanedioate <=> L-Glutamate + N-Succinyl-2-L-amino-6-oxoheptanedioate  (cytosol)
   Genes: k79_129_12 or k79_39_20 or k79_56_2

10. Phospho-L-threonine phosphatase (periplasmic) (PTHRpp), EC 3.1.3
   H2O + L-Threonine O-3-phosphate => Phosphate + L-Threonine  (periplasm)
   Genes: k79_108_55

11. Succinyl-diaminopimelate desuccinylase (SDPDS), EC 3.5.1.18
   H2O + N-Succinyl-LL-2,6-diaminoheptanedioate => LL-2,6-Diaminoheptanedioate + Succinate  (cytosol)

12. Diaminopimelate epimerase (DAPE), EC 5.1.1.7
   LL-2,6-Diaminoheptanedioate <=> Meso-2,6-Diaminoheptanedioate  (cytosol)
   Genes: k79_14_14

13. Diaminopimelate decarboxylase (DAPDC), EC 4.1.1.20
   Meso-2,6-Diaminoheptanedioate + H+ => CO2 + L-Lysine  (cytosol)
   Genes: k79_101_17

14. Lysine decarboxylase (LYSDC), EC 4.1.1.18
   H+ + L-Lysine => 1,5-Diaminopentane + CO2  (cytosol)
   Genes: k79_41_12

15. L-allo-Threonine Aldolase (THRA2)
   L-Allo-threonine => Acetaldehyde + Glycine  (cytosol)
   Genes: k79_144_15 or k79_51_27

16. Threonine synthase (THRS), EC 4.2.3.1
   H2O + O-Phospho-L-homoserine => Phosphate + L-Threonine  (cytosol)

17. Threonine aldolase (THRA), EC 4.1.2.48, 4.1.2.5
   L-Threonine => Acetaldehyde + Glycine  (cytosol)
   Genes: k79_142_21 or k79_144_15 or k79_51_27